A KEGG organism pathway
Organism: Halobacterium salinarum R1 (Prokaryotes > Archaea > Methanobacteriota > Halobacterium)
Derived from the reference map by orthology, which does not show that the pathway is active here.

Genes:
dnaG (OE_3509R): DNA primase DnaG [K02316; EC 2.7.7.101]
rnhA2 (OE_1400F): ribonuclease H, type 1 [K03469; EC 3.1.26.4]
rnhB (OE_3780F): ribonuclease H, type 2 [K03470; EC 3.1.26.4]
polB1 (OE_1777F): DNA-directed DNA polymerase [K02319; EC 2.7.7.7]
polB2 (OE_6036F): DNA-directed DNA polymerase B2 [K02319; EC 2.7.7.7]
polB3b (OE_6234F): probable DNA-directed DNA polymerase B2 [K02319; EC 2.7.7.7]
polB3a (OE_7114F): probable DNA-directed DNA polymerase B2 [K02319; EC 2.7.7.7]
polD1 (OE_4390F): DNA-directed DNA polymerase [K02323; EC 2.7.7.7]
exonuclease: subunit DP1 [K02323; EC 2.7.7.7]
polD2 (OE_4293R): DNA-directed DNA polymerase [K02322; EC 2.7.7.7]
large: subunit (intein-containing) [K02322; EC 2.7.7.7]
mcm (OE_4052F): ATP-dependent DNA helicase MCM (intein-containing) [K10726; EC 5.6.2.3]
priS (OE_3108F): DNA primase small subunit [K02683; EC 2.7.7.102]
priL (OE_4163R): DNA primase large subunit [K18882]
rpa2 (OE_1218F): replication protein [K07466]
pcn (OE_4165R): DNA polymerase sliding clamp [K04802]
rfcC (OE_4142F): replication factor [K04801]

Name of this pathway: DNA replication - Halobacterium salinarum R1
KEGG pathway hsl03030
Class: Genetic Information Processing > Replication and repair

A complex network of interacting proteins and enzymes is required for DNA replication. Generally, DNA replication follows a multistep enzymatic pathway. At the DNA replication fork, a DNA helicase (DnaB or MCM complex) precedes the DNA synthetic machinery and unwinds the duplex parental DNA in cooperation with the SSB or RPA. On the leading strand, replication occurs continuously in a 5 to 3 direction, whereas on the lagging strand, DNA replication occurs discontinuously by synthesis and joining of short Okazaki fragments. In prokaryotes, the leading strand replication apparatus consists of a DNA polymerase (pol III core), a sliding clamp (beta), and a clamp loader (gamma delta complex). The DNA primase (DnaG) is needed to form RNA primers. Normally, during replication of the lagging-strand DNA template, an RNA primer is removed either by an RNase H or by the 5 to 3 exonuclease activity of DNA pol I, and the DNA ligase joins the Okazaki fragments. In eukaryotes, three DNA polymerases (alpha, delta, and epsilon) have been identified. DNA primase forms a permanent complex with DNA polymerase alpha. PCNA and RFC function as a clamp and a clamp loader. FEN 1 and RNase H1 remove the RNA from the Okazaki fragments and DNA ligase I joins the DNA.
